Organism: Rattus norvegicus
Category: Metabolic

Description:
A triglyceride (TG, triacylglycerol, TAG, or triacylglyceride) is an ester derived from glycerol and three fatty acids. Triglycerides are the main constituents of body fat in humans and other animals, as well as vegetable fat. They are also present in the blood to enable the bidirectional transference of adipose fat and blood glucose from the liver, and are a major component of human skin oils (Wikipedia). De novo biosynthesis of triglycerides is also known as the phosphatidic acid pathway, and it is mainly associated with the liver and adipose tissue. All membrane-localized enzymes are coloured dark green in the image. First, dihydroxyacetone phosphate (or glycerone phosphate) from glycolysis is used by the cytosolic enzyme glycerol-3-phosphate dehydrogenase [NAD(+)] to synthesize sn-glycerol 3-phosphate. Second, the mitochondrial outer membrane enzyme glycerol-3-phosphate acyltransferase esterifies an acyl-group to the sn-1 position of sn-glycerol 3-phosphate to form 1-acyl-sn-glycerol 3-phosphate (lysophosphatidic acid or LPA). The next three steps are localized to the endoplasmic reticulum membrane. The enzyme 1-acyl-sn-glycerol-3-phosphate acyltransferase converts LPA into phosphatidic acid (1,2-diacyl-sn-glycerol 3-phosphate) by esterifying an acyl-group to the sn-2 position of the glycerol backbone. Next, magnesium-dependent phosphatidate phosphatase catalyzes the conversion of phosphatidic acid into diacylglycerol. Last, the enzyme diacylglycerol O-acyltransferase synthesizes triacylglycerol from diacylglycerol and a fatty acyl-CoA.

Steps:
1. NADH + Dihydroxyacetone phosphate + Hydrogen Ion => NAD + Glycerol 3-phosphate; catalyst: Glycerol-3-phosphate dehydrogenase [NAD(+)], cytoplasmic (Gpd1l)
2. Stearoyl-CoA + Glycerol 3-phosphate => Coenzyme A + LPA(18:0/0:0); catalyst: Glycerol-3-phosphate acyltransferase 2, mitochondrial (Gpat2)
3. Transport: LPA(18:0/0:0) [Mitochondrial Outer Membrane] => LPA(18:0/0:0) [Endoplasmic Reticulum Membrane]
4. LPA(18:0/0:0) + Erucoyl-CoA => Coenzyme A + PA(18:0/22:1(13Z)); catalyst: 1-acylglycerol-3-phosphate O-acyltransferase 1
5. Water + PA(18:0/22:1(13Z)) => DG(18:0/22:1(13Z)/0:0) + Phosphate; catalyst: Lipin 2
6. DG(18:0/22:1(13Z)/0:0) + Docosahexaenoyl-CoA => Coenzyme A + TG(18:0/22:1(13Z)/22:6(4Z,7Z,10Z,13Z,16Z,19Z)); catalyst: Diacylglycerol O-acyltransferase (Dgat1)

Linked pathways:
Glycolysis via Dihydroxyacetone phosphate

Proteins:
Glycerol-3-phosphate dehydrogenase [NAD(+)] (Gpd1l, D3ZAP9); Glycerol-3-phosphate acyltransferase 2, mitochondrial (Gpat2, D3ZI76); 1-acylglycerol-3-phosphate O-acyltransferase 1; Lipin 2; Diacylglycerol O-acyltransferase 1 (Dgat1, Q9ERM3)

Metabolites:
Coenzyme A; DG(18:0/22:1(13Z)/0:0); Dihydroxyacetone phosphate; Docosahexaenoyl-CoA; Erucoyl-CoA; Glycerol 3-phosphate; Hydrogen Ion; LPA(18:0/0:0); NAD; NADH; PA(18:0/22:1(13Z)); Phosphate; Stearoyl-CoA; TG(18:0/22:1(13Z)/22:6(4Z,7Z,10Z,13Z,16Z,19Z)); Water

Pathway: De Novo Triacylglycerol Biosynthesis TG(18:0/22:1(13Z)/22:6(4Z,7Z,10Z,13Z,16Z,19Z)) (SMP0090087, PW091107)